One subsystem of AGORA 1.03 Lactobacillus johnsonii NCC 533, a genome-scale metabolic model of Lactobacillus johnsonii NCC 533: 4 reactions and 2 genes.

1. 5-deoxyadenosine nuclosidase
   5-Deoxyadenosine + H2O -> 5-deoxyribose + Adenine  (cytosol)

2. Adenosylmethionine decarboxylase
   S-Adenosyl-L-methionine + H+ <-> S-Adenosylmethioninamine + CO2  (cytosol)

3. L-Erythro-4-Hydroxyglutamate:2-Oxoglutarate Aminotransferase, EC 2.6.1.23
   2-Oxoglutarate + erythro-4-hydroxy-L-glutamate(1-) -> 4-hydroxy-2-oxoglutarate(2-) + L-glutamate(1-)  (cytosol)
   Genes: 257314.11.peg.780

4. methylthioadenosine nucleosidase, EC 3.2.2.16, 3.2.2.9
   5-Methylthioadenosine + H2O -> 5-Methylthio-D-ribose + Adenine  (cytosol)
   Genes: 257314.11.peg.851 and 257314.11.peg.851

Genes: 257314.11.peg.780, 257314.11.peg.851

Subsystem: Arginine and proline metabolism